Lysine biosynthesis in an organism that the file does not name
Subsystem of halo_keggmodel_30 (Halo-GEM), a genome-scale metabolic model of an organism that the file does not name. It holds 17 reactions and 24 genes.

- ATP + L-Aspartate <=> ADP + 4-Phospho-L-aspartate in the system. ATP:L-aspartate 4-phosphotransferase (EC 2.7.2.4), encoded by g2700. Included by getKEGGModelFromOrganism (using HMMs)
- NADP+ + Orthophosphate + L-Aspartate 4-semialdehyde <=> NADPH + H+ + 4-Phospho-L-aspartate in the system. L-Aspartate-4-semialdehyde:NADP+ oxidoreductase (phosphorylating) (EC 1.2.1.11), encoded by g3632. Included by getKEGGModelFromOrganism (using HMMs)
- NAD+ + L-Homoserine <=> NADH + H+ + L-Aspartate 4-semialdehyde in the system. L-Homoserine:NAD+ oxidoreductase (EC 1.1.1.3), encoded by g2405. Included by getKEGGModelFromOrganism (using HMMs)
- NADP+ + L-Homoserine <=> NADPH + H+ + L-Aspartate 4-semialdehyde in the system. L-homoserine:NADP+ oxidoreductase (EC 1.1.1.3), encoded by g2405. Included by getKEGGModelFromOrganism (using HMMs)
- Pyruvate + L-Aspartate 4-semialdehyde <=> H2O + (2S,4S)-4-Hydroxy-2,3,4,5-tetrahydrodipicolinate in the system. L-aspartate-4-semialdehyde hydro-lyase [adding pyruvate and cyclizing; (2S,4S)-4-hydroxy-2,3,4,5-tetrahydrodipicolinate-forming] (EC 4.3.3.7), encoded by g1167 or g0776. Included by getKEGGModelFromOrganism (using HMMs)
- H2O + NAD+ + 2,3,4,5-Tetrahydrodipicolinate <=> NADH + H+ + (2S,4S)-4-Hydroxy-2,3,4,5-tetrahydrodipicolinate in the system. 2,3,4,5-tetrahydrodipicolinate:NAD+ 4-oxidoreductase (EC 1.17.1.8), encoded by g2277. Included by getKEGGModelFromOrganism (using HMMs)
- H2O + NADP+ + 2,3,4,5-Tetrahydrodipicolinate <=> NADPH + H+ + (2S,4S)-4-Hydroxy-2,3,4,5-tetrahydrodipicolinate in the system. 2,3,4,5-tetrahydrodipicolinate:NADP+ 4-oxidoreductase (EC 1.17.1.8), encoded by g2277. Included by getKEGGModelFromOrganism (using HMMs)
- NAD+ + Homoisocitrate <=> NADH + CO2 + H+ + 2-Oxoadipate in the system. (1R,2S)-1-hydroxybutane-1,2,4-tricarboxylate:NAD+ oxidoreductase (decarboxylating); (EC 1.1.1.87, 1.1.1.286), encoded by g1020. Included by getKEGGModelFromOrganism (using HMMs)
- 2-Oxoglutarate + L-2-Aminoadipate <=> L-Glutamate + 2-Oxoadipate in the system. L-2-aminoadipate:2-oxoglutarate aminotransferase (EC 2.6.1.39), encoded by g1449 or g2826 or g1584 or g1445 or g1229 or g1463. Included by getKEGGModelFromOrganism (using HMMs)
- 2-Oxoglutarate + N-Succinyl-LL-2,6-diaminoheptanedioate <=> L-Glutamate + N-Succinyl-2-L-amino-6-oxoheptanedioate in the system. N-Succinyl-L-2,6-diaminoheptanedioate:2-oxoglutarate amino-transferase (EC 2.6.1.17), encoded by g2456 or g2840 or g2210. Included by getKEGGModelFromOrganism (using HMMs)
- H2O + Succinyl-CoA + 2,3,4,5-Tetrahydrodipicolinate <=> CoA + N-Succinyl-2-L-amino-6-oxoheptanedioate in the system. Succinyl-CoA:2,3,4,5-tetrahydropyridine-2,6-dicarboxylate N-succinyltransferase (EC 2.3.1.117), encoded by g2454. Included by getKEGGModelFromOrganism (using HMMs)
- H2O + N-Succinyl-LL-2,6-diaminoheptanedioate <=> Succinate + LL-2,6-Diaminoheptanedioate in the system. N-Succinyl-LL-2,6-diaminoheptanedioate amidohydrolase (EC 3.5.1.18), encoded by g2207 or g2453. Included by getKEGGModelFromOrganism (using HMMs)
- LL-2,6-Diaminoheptanedioate <=> meso-2,6-Diaminoheptanedioate in the system. LL-2,6-Diaminoheptanedioate 2-epimerase (EC 5.1.1.7), encoded by g1806. Included by getKEGGModelFromOrganism (using HMMs)
- meso-2,6-Diaminoheptanedioate <=> CO2 + L-Lysine in the system. meso-2,6-diaminoheptanedioate carboxy-lyase (L-lysine-forming) (EC 4.1.1.20), encoded by g1807. Included by getKEGGModelFromOrganism (using HMMs)
- ATP + meso-2,6-Diaminoheptanedioate + UDP-N-acetylmuramoyl-L-alanyl-D-glutamate => ADP + Orthophosphate + UDP-N-acetylmuramoyl-L-alanyl-gamma-D-glutamyl-meso-2,6-diaminopimelate in the system. UDP-N-acetylmuramoyl-L-alanyl-D-glutamate:(L)-meso-2,6-diaminoheptanedioate gamma-ligase (ADP-forming); (EC 6.3.2.13), encoded by g0360 or g0359. Included by getKEGGModelFromOrganism (using HMMs)
- ATP + D-Alanyl-D-alanine + UDP-N-acetylmuramoyl-L-alanyl-gamma-D-glutamyl-meso-2,6-diaminopimelate => ADP + Orthophosphate + UDP-N-acetylmuramoyl-L-alanyl-D-glutamyl-6-carboxy-L-lysyl-D-alanyl-D-alanine in the system. UDP-N-acetylmuramoyl-L-alanyl-D-glutamyl-meso-2,6-diaminoheptanedioate:D-alanyl-D-alanine ligase(ADP-forming) (EC 6.3.2.10), encoded by g0360 or g0359 or g0673. Included by getKEGGModelFromOrganism (using HMMs)
- (2R,3R)-3-Methylglutamyl-5-semialdehyde-N6-lysine <=> H2O + L-Pyrrolysine in the system. L-pyrrolysine synthase, no gene assigned. Included by getKEGGModelFromOrganism (using HMMs). Spontaneous reaction

Genes: g1807, g2700, g2405, g1020, g1449, g2826, g1584, g1445, g1229, g1463, g3632, g2207, g2453, g1806, g0360, g0359, g2277, g2454, g2456, g2840, g2210, g0673, g1167, g0776